Organism: Saccharomyces cerevisiae S288C
Source: YMDB

Reactions of these enzymes among the pathway's metabolites:
1. PA(14:0/14:0) + hydron + Cytidine triphosphate => Pyrophosphate + CDP-DG(14:0/14:0); enzyme: Phosphatidate cytidylyltransferase (CDS1), Phosphatidate cytidylyltransferase, mitochondrial (TAM41)
2. CDP-DG(14:0/14:0) + Glycerol 3-phosphate => PGP(14:0/14:0) + hydron + Cytidine monophosphate; enzyme: CDP-diacylglycerol--glycerol-3-phosphate 3-phosphatidyltransferase (PGS1)
3. PGP(14:0/14:0) + water => phosphate + PG(14:0/14:0); enzyme: Phosphatidylglycerophosphatase GEP4, mitochondrial (GEP4)
4. PG(14:0/14:0) + CDP-DG(18:1(9Z)/22:1(9Z)) => Cytidine monophosphate + Hydrogen Ion + CL(14:0/14:0/18:1(9Z)/22:1(9Z)); enzyme: Cardiolipin synthase (CRD1)
5. CL(14:0/14:0/18:1(9Z)/22:1(9Z)) => 1-MLCL(0:0/14:0/14:0/18:1(9Z)); enzyme: Cld1p (N1P9W4)
6. 2-MLCL(14:0/14:0/18:1(9Z)/0:0) => CL(14:0/14:0/18:1(9Z)/22:1(9Z)); enzyme: Taz1p (N1NWI7)

Proteins:
Probable 1-acyl-sn-glycerol-3-phosphate acyltransferase (SLC1, YDL052C, P33333); Glycerol-3-phosphate O-acyltransferase 1 (GPT1, YBL011W, P32784); Glycerol-3-phosphate O-acyltransferase 2 (GPT2, YKR067W, P36148); Lysophospholipid acyltransferase (ALE1, YOR175C, Q08548); CDP-diacylglycerol--glycerol-3-phosphate 3-phosphatidyltransferase (PGS1, YCL004W, P25578); Phosphatidate cytidylyltransferase (CDS1, YBR029C, P38221); Cardiolipin synthase (CRD1, YDL142C, Q07560); Lipase 5 (TGL5, YOR081C, Q12043); Lipase 4 (TGL4, YKR089C, P36165); Phosphatidylglycerophosphatase GEP4, mitochondrial (GEP4, YHR100C, P38812); Taz1p (N1NWI7); Cld1p (N1P9W4); Mitochondrial distribution and morphology protein 35 (MDM35, YKL053C-A, O60200); Mitochondrial distribution and morphology protein 10 (MDM10, YAL010C, P18409); Maintenance of mitochondrial morphology protein 1 (MMM1, YLL006W, P41800); Mitochondrial distribution and morphology protein 34 (MDM34, YGL219C, P53083); Phosphatidate cytidylyltransferase, mitochondrial (TAM41, YGR046W, P53230); Protein UPS1, mitochondrial (UPS1, YLR193C, Q05776); Lysophosphatidic acid:oleoyl-CoA acyltransferase 1 (LOA1, YPR139C, Q06508); Mitochondrial distribution and morphology protein 12 (MDM12, YOL009C, Q92328)

Metabolites:
Coenzyme A; Glycerol 3-phosphate; Pyrophosphate; LPA(16:0/0:0); Cytidine triphosphate; Palmityl-CoA; Dihydroxyacetone phosphate; Cytidine monophosphate; NADPH; NADP; hexadec-2-enoyl-CoA; palmitoyl-CoA; hydron; water; phosphate; PA(16:0/16:1(9Z)); CL(14:0/14:0/18:1(9Z)/22:1(9Z)); 1-MLCL(0:0/14:0/14:0/18:1(9Z)); 2-MLCL(14:0/14:0/18:1(9Z)/0:0); CDP-DG(14:0/14:0); CDP-DG(18:1(9Z)/22:1(9Z)); PA(14:0/14:0); PG(14:0/14:0); Glycerone phosphate; PGP(14:0/14:0)

Pathway: Cardiolipin Biosynthesis CL(14:0/14:0/18:1(9Z)/22:1(9Z)) (PW008241)